Cardiolipin Biosynthesis CL(10:0/12:0/15:0/a-25:0) (SMP0176535, PW178227)

Organism: Homo sapiens
Category: Metabolic

Summary
Cardiolipin (CL) is an important component of the inner mitochondrial membrane where it constitutes about 20% of the total lipid composition. It is essential for the optimal function of numerous enzymes that are involved in mitochondrial energy metabolism (Wikipedia). Cardiolipin biosynthesis occurs mainly in the mitochondria, but there also exists an alternative synthesis route for CDP-diacylglycerol that takes place in the endoplasmic reticulum. This second route may supplement this pathway. All membrane-localized enzymes are coloured dark green in the image. First, dihydroxyacetone phosphate (or glycerone phosphate) from glycolysis is used by the cytosolic enzyme glycerol-3-phosphate dehydrogenase [NAD(+)] to synthesize sn-glycerol 3-phosphate. Second, the mitochondrial outer membrane enzyme glycerol-3-phosphate acyltransferase esterifies an acyl-group to the sn-1 position of sn-glycerol 3-phosphate to form 1-acyl-sn-glycerol 3-phosphate (lysophosphatidic acid or LPA). Third, the enzyme 1-acyl-sn-glycerol-3-phosphate acyltransferase converts LPA into phosphatidic acid (PA or 1,2-diacyl-sn-glycerol 3-phosphate) by esterifying an acyl-group to the sn-2 position of the glycerol backbone. PA is then transferred to the inner mitochondrial membrane to continue cardiolipin synthesis. Fourth, magnesium-dependent phosphatidate cytidylyltransferase catalyzes the conversion of PA into CDP-diacylglycerol. Fifth, CDP-diacylglycerol--glycerol-3-phosphate 3-phosphatidyltransferase synthesizes phosphatidylglycerophosphate (PGP). Sixth, phosphatidylglycerophosphatase and protein-tyrosine phosphatase dephosphorylates PGP to form phosphatidylglycerol (PG). Last, cardiolipin synthase catalyzes the synthesis of cardiolipin by transferring a phosphatidyl group from a second CDP-diacylglycerol to PG. It requires a divalent metal cation cofactor.

References
PMID 16678169, PMID 21173190, PMID 22409430, PMID 16460752, PMID 24549054, PMID 7772607, PMID 14702039, PMID 17974005